SRR9205540.asm1 (Gibbons-Lab/2021_microbiome_course_data): Histidine metabolism
Organism: an organism or community that the file does not name
21 reactions and 15 genes.
The model file names no subsystems; reactions are grouped by the subsystem or pathway that their identifiers have in BiGG, VMH, KEGG or MetaCyc, so a group may be only a fragment of its pathway.

reaction | equation | compartment | EC | gene rule | PMID
Allantoate amidinohydrolase  reversible | Allantoate + H2O <-> (-)-Ureidoglycolate + Urea | cytosol | 3.5.3.4 | - | -
N-Formyl-L-glutamate amidohydrolase | N-Formyl-L-glutamate + H2O -> Formate + L-Glutamate + H+ | cytosol | 3.5.1.68 | - | -
Histidinol-phosphate transaminase | L-Glutamate + 3-(Imidazol-4-yl)-2-oxopropyl phosphate -> 2-Oxoglutarate + L-Histidinol phosphate | cytosol | 2.6.1.9 | k141_32_30 | -
Histidinol-phosphatase | H2O + L-Histidinol phosphate -> L-Histidinol + Phosphate | cytosol | 3.1.3.15 | k141_17_19 or k141_32_31 | -
Histidinol dehydrogenase, cytosol | H2O + L-Histidinol + 2 NAD+ -> 3 H+ + L-Histidine + 2 NADH | cytosol | 1.1.1.23 | k141_32_29 | -
Histidase r | L-Histidine -> Ammonium + Urocanate | cytosol | 4.3.1.3 | k141_49_15 | -
Urocanase | H2O + Urocanate -> 4-Imidazolone-5-propanoate | cytosol | 4.2.1.49 | k141_49_14 | -
4 Imidazolone 5 propanoate propionase | 4-Imidazolone-5-propanoate + H2O -> N-Formimino-L-glutamate | cytosol | - | k141_49_16 | -
N Formimino L glutamate formiminohydrolase | H2O + N-Formimino-L-glutamate -> Formamide + L-Glutamate | cytosol | - | - | -
Imidazolonepropionase | 4-Imidazolone-5-propanoate + H2O -> N-Formimidoyl-L-glutamate | cytosol | 3.5.2.7 | k141_49_16 | -
Formimidoyltransferase cyclodeaminase | N-Formimidoyl-L-glutamate + 5,6,7,8-Tetrahydrofolate -> 5-Formiminotetrahydrofolate + L-Glutamate | cytosol | 2.1.2.5, 4.3.1.4 | k141_49_13 | -
Histidinol dehydrogenase | H2O + L-Histidinol + 2 NAD+ -> 3 H+ + L-Histidine + 2 NADH | cytosol | 1.1.1.23 | k141_32_29 | -
Histidinol dehydrogenase step (Histidinal forming) | L-Histidinol + NAD+ <-> H+ + L-histidinal + NADH | cytosol | - | k141_32_29 | -
Histidinol dehydrogenase (histidine forming) | H2O + L-histidinal + NAD+ -> 2 H+ + L-Histidine + NADH | cytosol | - | k141_32_29 | -
Phosphoribosylpyrophosphate synthetase | ATP + Alpha-D-Ribose 5-phosphate <-> AMP + H+ + 5-Phospho-alpha-D-ribose 1-diphosphate | cytosol | 2.7.6.1 | k141_32_235 | -
ATP phosphoribosyltransferase | ATP + 5-Phospho-alpha-D-ribose 1-diphosphate -> Diphosphate + 1-(5-Phosphoribosyl)-ATP | cytosol | 2.4.2.17 | k141_32_28 | -
Phosphoribosyl-ATP pyrophosphatase | H2O + 1-(5-Phosphoribosyl)-ATP -> H+ + Diphosphate + 1-(5-Phosphoribosyl)-AMP | cytosol | 3.6.1.31 | k141_17_63 or k141_32_29 or k141_32_35 | -
Phosphoribosyl-AMP cyclohydrolase | H2O + 1-(5-Phosphoribosyl)-AMP -> 1-(5-Phosphoribosyl)-5-[(5-phosphoribosylamino)methylideneamino]imidazole-4-carboxamide | cytosol | 3.5.4.19 | k141_32_29 or k141_32_35 | -
1-(5-phosphoribosyl)-5-[(5-phosphoribosylamino)methylideneamino)imidazole-4-carboxamide isomerase | 1-(5-Phosphoribosyl)-5-[(5-phosphoribosylamino)methylideneamino]imidazole-4-carboxamide <-> 5-[(5-phospho-1-deoxyribulos-1-ylamino)methylideneamino]-1-(5-phosphoribosyl)imidazole-4-carboxamide | cytosol | 5.3.1.16 | k141_32_33 or k141_32_34 | -
Imidazole-glycerol-3-phosphate synthase | L-Glutamine + 5-[(5-phospho-1-deoxyribulos-1-ylamino)methylideneamino]-1-(5-phosphoribosyl)imidazole-4-carboxamide -> 5-Amino-1-(5-Phospho-D-ribosyl)imidazole-4-carboxamide + D-erythro-1-(Imidazol-4-yl)glycerol 3-phosphate + L-Glutamate + H+ | cytosol | 2.4.2.-, 4.1.3.- | k141_32_32 or k141_32_34 or (k141_32_32 and k141_32_34) | -
Imidazoleglycerol-phosphate dehydratase | D-erythro-1-(Imidazol-4-yl)glycerol 3-phosphate -> H2O + 3-(Imidazol-4-yl)-2-oxopropyl phosphate | cytosol | 4.2.1.19 | k141_32_31 | -